# Starch and sucrose metabolism - Pseudomonas aeruginosa NCGM 1900
KEGG pathway paeb00500
Organism: Pseudomonas aeruginosa NCGM 1900 (Prokaryotes > Bacteria > other Gammaproteobacteria > Pseudomonas)
Derived from the reference map by orthology, which does not show that the pathway is active here.
Class: Metabolism > Carbohydrate metabolism

## Glycogen degradation, glycogen => glucose-6P (module M00855, partly present)
1) Starch => D-Glucose 1-phosphate. Starch + Orthophosphate <=> Amylose + D-Glucose 1-phosphate (R02111, EC 2.4.1.1). Catalysed by glycogen phosphorylase: glgP (NCGM1900_4338).
2) D-Glucose 1-phosphate <=> D-Glucose 6-phosphate (R08639, EC 5.4.2.2). Catalysed by phosphomannomutase / phosphoglucomutase: algC (NCGM1900_6165).

## Further reactions
  Amylose <=> Starch (R02110, EC 2.4.1.18). Catalysed by 1,4-alpha-glucan branching enzyme: glgB (NCGM1900_4327).
  Starch => Maltodextrin. Starch + n H2O <=> (n+1) Maltodextrin (R11261, EC 3.2.1.68). Catalysed by isoamylase: glgX (NCGM1900_4319).
  D-Glucose 1-phosphate => UDP-glucose. UTP + D-Glucose 1-phosphate <=> Diphosphate + UDP-glucose (R00289, EC 2.7.7.9). Catalysed by UTP--glucose-1-phosphate uridylyltransferase: galU (NCGM1900_4463).
  D-Glucose => D-Glucose 6-phosphate. ATP + D-Glucose <=> ADP + D-Glucose 6-phosphate (R00299, EC 2.7.1.2). Catalysed by glucokinase: glk (NCGM1900_3106).
  alpha,alpha-Trehalose => D-Glucose. alpha,alpha-Trehalose + H2O <=> 2 D-Glucose (R00010, EC 3.2.1.28). Catalysed by alpha,alpha-trehalase: treA (NCGM1900_4114).
  D-Glucose 6-phosphate <=> D-Fructose 6-phosphate (R00771, EC 5.3.1.9). Catalysed by glucose-6-phosphate isomerase: pgi (NCGM1900_5462).
  alpha-Maltose 1-phosphate => Amylose. alpha-Maltose 1-phosphate + Amylose(n) <=> Orthophosphate + Amylose(n+2) (R09994, EC 2.4.99.16). Catalysed by starch synthase (maltosyl-transferring): NCGM1900_4329.
  Cellobiose => D-Glucose. Cellobiose + H2O <=> 2 D-Glucose (R00306, EC 3.2.1.21). Catalysed by beta-glucosidase: bglX (NCGM1900_4840); beta-glucosidase: NCGM1900_5673.
  Cellodextrin => Cellobiose + D-Glucose. Cellodextrin + (n-2) H2O <=> (n-2) D-Glucose + Cellobiose (R02887, EC 3.2.1.21). Catalysed by beta-glucosidase: bglX; beta-glucosidase: NCGM1900_5673.
  Starch <=> Dextrin + Maltose (R02112, EC 3.2.1.1). Catalysed by maltose alpha-D-glucosyltransferase / alpha-amylase: NCGM1900_4328.
  Maltose <=> alpha,alpha-Trehalose (R01557, EC 5.4.99.16). Catalysed by maltose alpha-D-glucosyltransferase / alpha-amylase: NCGM1900_4328.
  Maltodextrin => Maltose. Maltodextrin + H2O <=> Maltose (R11262, EC 3.2.1.1). Catalysed by maltose alpha-D-glucosyltransferase / alpha-amylase: NCGM1900_4328.
  D-Fructose => D-Fructose 6-phosphate. ATP + D-Fructose <=> ADP + D-Fructose 6-phosphate (R00760, EC 2.7.1.4). Catalysed by fructokinase: mtlZ (NCGM1900_4189).
  beta-D-Glucoside => D-Glucose. beta-D-Glucoside + H2O <=> D-Glucose + ROH (R03527, EC 3.2.1.21). Catalysed by beta-glucosidase: bglX; beta-glucosidase: NCGM1900_5673.
